cmtKEGGModel (sysbiomics/Cordyceps_militaris-GEM): Biosynthesis of unsaturated fatty acids
Organism: an organism or community that the file does not name
10 reactions and 21 genes.

reaction | equation | compartment | EC | gene rule | PMID
R07758: rxn07572 | Malonyl-CoA + Palmitoyl-CoA → CoA + CO2 + 3-Oxostearoyl-CoA | system | 2.3.1.199 | CCM_03752 | -
R07759: rxn07573 | NADPH + H+ + 3-Oxostearoyl-CoA → NADP+ + 3-Hydroxyoctadecanoyl-CoA | system | 1.1.1.330 | (CCM_00221) or (CCM_00703) or (CCM_01664) or (CCM_01693) or (CCM_03662) or (CCM_03982) or (CCM_04252) or (CCM_05145) or (CCM_05642) or (CCM_05671) or (CCM_07695) or (CCM_08645) or (CCM_09322) | -
R07760: enoyl-coa hydratase (c18:0) | 3-Hydroxyoctadecanoyl-CoA → H2O + (2E)-Octadecenoyl-CoA | system | 4.2.1.134 | CCM_01449 | -
R07761: octadecanoyl-CoA:NADP+ trans-2-oxidoreductase | NADPH + H+ + (2E)-Octadecenoyl-CoA → NADP+ + Stearoyl-CoA | system | 1.3.1.38, 1.3.1.93 | CCM_05177 | -
R02222: steroyl-CoA,hydrogen-donor:oxygen oxidoreductase | Oxygen + 2 H+ + Stearoyl-CoA + 2 Ferrocytochrome b5 → 2 H2O + Oleoyl-CoA + 2 Ferricytochrome b5 | system | 1.14.19.1 | CCM_02537 | -
R11043: oleoyl-CoA,ferrocytochrome-b5:oxygen oxidoreductase (12,13 cis-dehydrogenating) | Oxygen + 2 H+ + Oleoyl-CoA + 2 Ferrocytochrome b5 → 2 H2O + 2 Ferricytochrome b5 + Linoleoyl-CoA | system | 1.14.19.6 | (CCM_06866) or (CCM_09560) | -
R07934: rxn07724 | FAD + (6Z,9Z,12Z,15Z,18Z,21Z)-Tetracosahexaenoyl-CoA → FADH2 + (2E,6Z,9Z,12Z,15Z,18Z,21Z)-Tetracosahepta-2,6,9,12,15,18,21-enoyl-CoA | system | 1.3.3.6 | CCM_00678 | -
R07937: rxn07727 | Acetyl-CoA + (4Z,7Z,10Z,13Z,16Z,19Z)-Docosahexaenoyl-CoA ⇌ CoA + (6Z,9Z,12Z,15Z,18Z,21Z)-3-Oxotetracosahexa-6,9,12,15,18,21-enoyl-CoA | system | 2.3.1.16 | CCM_01627 | -
R07950: rxn07740 | FAD + (6Z,9Z,12Z,15Z,18Z)-Tetracosapentaenoyl-CoA → FADH2 + (2E,6Z,9Z,12Z,15Z,18Z)-Tetracosahexa-2,6,9,12,15,18-enoyl-CoA | system | 1.3.3.6 | CCM_00678 | -
R07953: rxn07743 | Acetyl-CoA + (4Z,7Z,10Z,13Z,16Z)-Docosapentaenoyl-CoA ⇌ CoA + (6Z,9Z,12Z,15Z,18Z)-3-Oxotetracosapenta-6,9,12,15,18-enoyl-CoA | system | 2.3.1.16 | CCM_01627 | -

Genes: CCM_02537, CCM_03752, CCM_00221, CCM_00703, CCM_01664, CCM_01693, CCM_03662, CCM_03982, CCM_04252, CCM_05145, CCM_05642, CCM_05671, CCM_07695, CCM_08645, CCM_09322, CCM_01449, CCM_05177, CCM_00678, CCM_01627, CCM_06866, CCM_09560